One subsystem of Arnold2014_WT_cold_Loopless_100220 (HAHerrmann/FluxSamplingCol0Fum2), a genome-scale metabolic model of Arabidopsis thaliana: 3 reactions and 4 genes.

- Glutamate + Pyruvate <-> Alanine + alpha-Ketoglutarate, 2-Oxoglutarate in the chloroplast. Ala transaminase (EC 2.6.1.2), encoded by GGT1 or AOAT2 or AlaAT1.
- Pyruvate + Glutamate -> alpha-Ketoglutarate, 2-Oxoglutarate + Alanine in the mitochondrion. Ala transaminase (EC 2.6.1.2), encoded by ALAAT2 or AlaAT1. Closed in the default model.
- Pyruvate + Glutamate <-> alpha-Ketoglutarate, 2-Oxoglutarate + Alanine in the peroxisome. Ala transaminase (EC 2.6.1.2), encoded by GGT1 or AOAT2.

Genes: GGT1, AOAT2, AlaAT1, ALAAT2

Subsystem: alanine synthesis